1196186.3 (emmamglass/PATHGENN): Nicotinate and nicotinamide metabolism
Organism: Listeria monocytogenes serotype 1/2a str. 08-7669
17 reactions and 23 genes.
The model file names no subsystems; reactions are grouped by the subsystem or pathway that their identifiers have in BiGG, VMH, KEGG or MetaCyc, so a group may be only a fragment of its pathway.
The model names genes by KEGG entries, such as has:Halsa_0295. These are probably homologs, not this organism's own genes.

1. 2,5-Dihydroxypyridine:Oxygen 5,6-Oxidoreductase, EC 1.13.11.9
   2,5-Dihydroxypyridine + O2 -> N-Formyl maleamic acid + H+  (cytosol)
   Genes: has:Halsa_0295

2. Rxnbwi-19.X, EC 2.7.1.23
   ATP + NAD <-> NADP + ADP + H+  (cytosol)
   Genes: lmo:lmo1586 or lmo:lmo0968

3. L-Aspartate Oxidase, EC 1.4.3.16
   O2 + L-Aspartate -> H2O2 + Iminoaspartate  (cytosol)
   Genes: lmn:LM5578_2225

4. Quinolinate Synthase, EC 2.5.1.72
   Iminoaspartate + Glycerone-phosphate -> Quinolinate + 2 H2O + Phosphate + H+  (cytosol)
   Genes: lmn:LM5578_2227 or saga:M5M_19155

5. NAD diphosphatase, EC 3.6.1.22, 3.6.1.9
   H2O + NAD -> AMP + 2 H+ + Nicotinamide ribonucleotide  (cytosol)
   Genes: acra:BSY15_422

6. Nicotinamide-D-ribonucleotide amidohydrolase, EC 3.5.1.42
   Nicotinamide ribonucleotide + H2O <-> NH3 + Nicotinate ribonucleotide  (cytosol)
   Genes: lmn:LM5578_1538

7. Nicotinate D-ribonucleotide phosphohydrolase, EC 3.1.3.5
   H2O + Nicotinate ribonucleotide -> Nicotinate D-ribonucleoside + Phosphate  (cytosol)
   Genes: bih:BIP78_1623 or lmr:LMR479A_0138 or pdh:B9T62_01610 or pbut:DTO10_09525

8. Nicotinate D-ribonucleoside:orthophosphate ribosyltransferase, EC 2.4.2.1
   Nicotinate D-ribonucleoside + Phosphate <-> H+ + Niacin + Ribose 1-phosphate  (cytosol)
   Genes: lmo:lmo1856 or lmo:lmo1953

9. Nicotinamidase, EC 3.5.1.19, 3.5.1.4
   H2O + Nicotinamide <-> NH3 + Niacin  (cytosol)
   Genes: lmo:lmo2571

10. Nicotinate Phosphoribosyltransferase, EC 2.4.2.11
   PPi + Nicotinate ribonucleotide <-> PRPP + Niacin  (cytosol)
   Genes: lmo:lmo1092 or aaxa:NCTC10138_01451

11. N-Ribosylnicotinamide:orthophosphate ribosyltransferase, EC 2.4.2.1
   Phosphate + N-Ribosylnicotinamide <-> Nicotinamide + H+ + Ribose 1-phosphate  (cytosol)
   Genes: lmo:lmo1856 or lmo:lmo1953

12. Atp:Nicotinamide-Nucleotide Adenylyltransferase, Nucleus, EC 2.7.7.1, 2.7.7.18
   ATP + Nicotinate ribonucleotide -> Deamido-NAD + PPi  (cytosol)
   Genes: lmn:LM5578_1630 or mul:MUL_3692 or smf:Smon_0517 or lbw:C3V36_10360

13. Nad(+) Synthetase, EC 6.3.1.5, 6.3.5.1
   ATP + NH3 + Deamido-NAD -> NAD + PPi + AMP + 2 H+  (cytosol)
   Genes: ble:BleG1_2142 or lmn:LM5578_1176

14. Deamino-NAD+ nucleotidohydrolase, EC 3.6.1.22, 3.6.1.9
   H2O + Deamido-NAD <-> AMP + 2 H+ + Nicotinate ribonucleotide  (cytosol)
   Genes: acra:BSY15_422

15. Nicotinamide ribonucleotide phosphohydrolase, EC 3.1.3.5
   H2O + Nicotinamide ribonucleotide <-> N-Ribosylnicotinamide + Phosphate  (cytosol)
   Genes: bih:BIP78_1623 or lmr:LMR479A_0138 or pdh:B9T62_01610 or pbut:DTO10_09525

16. ATP:N-ribosylnicotinamide 5'-phosphotransferase, EC 2.7.1.22
   ATP + N-Ribosylnicotinamide <-> ADP + H+ + Nicotinamide ribonucleotide  (cytosol)
   Genes: smf:Smon_0517

17. Atp:Nicotinamide-Nucleotide Adenylyltransferase, Nucleus, EC 2.7.7.1, 2.7.7.18
   ATP + Nicotinamide ribonucleotide <-> NAD + PPi  (cytosol)
   Genes: lmn:LM5578_1630 or mul:MUL_3692 or smf:Smon_0517 or lbw:C3V36_10360